L-leucine degradation III in an organism or community that the file does not name
Subsystem of filtered-Reactions.tbl (DriesClose/Validation-PaRMMoSaHN), a genome-scale metabolic model of an organism or community that the file does not name. It holds 21 reactions and 7 genes.

reaction | equation | compartment | EC | gene rule | PMID
rxn00543_c0: Ethanol:NAD+ oxidoreductase | NAD + Ethanol <-> H+ + NADH + Acetaldehyde | cytosol | 1.1.1.1 | OCPOBL_06535 or OCPOBL_08295 or OCPOBL_15640 | -
rxn00763_c0: Glycerol:NAD+ oxidoreductase | NAD + Glycerol <-> H+ + NADH + D-Glyceraldehyde | cytosol | 1.1.1.1 | OCPOBL_02805 or OCPOBL_03470 or OCPOBL_06535 or OCPOBL_08295 or OCPOBL_15640 | -
rxn00806_c0: L-Leucine:2-oxoglutarate aminotransferase | 2-Oxoglutarate + L-Leucine <-> L-Glutamate + 4MOP | cytosol | 2.6.1.42 | OCPOBL_25670 | -
rxn00903_c0: L-Valine:2-oxoglutarate aminotransferase | 2-Oxoglutarate + L-Valine <-> L-Glutamate + 3-Methyl-2-oxobutanoate | cytosol | 2.6.1.42 | OCPOBL_25670 | -
rxn01575_c0: L-Isoleucine:2-oxoglutarate aminotransferase | 2-Oxoglutarate + L-Isoleucine <-> L-Glutamate + 3MOP | cytosol | 2.6.1.42 | OCPOBL_25670 | -
rxn02748_c0: (3S)-3-Methyl-2-oxopentanoate carboxy-lyase | H+ + 3MOP -> CO2 + 2-Methylbutanal | cytosol | 4.1.1.72 | - | -
rxn01530_c0: Retinol:NAD+ oxidoreductase | NAD + Retinol <-> H+ + NADH + Retinal | cytosol | 1.1.1.1 | OCPOBL_06535 or OCPOBL_08295 or OCPOBL_15640 | -
rxn01710_c0: Propane-1,3-diol:NAD+ 1-oxidoreductase | H+ + NADH + Propanal <-> NAD + Optal | cytosol | 1.1.1.1 | OCPOBL_06535 or OCPOBL_08295 or OCPOBL_10960 or OCPOBL_15640 | -
rxn01902_c0: Phenylethylalcohol:NAD+ oxidoreductase | NAD + 2-phenylethanol <-> H+ + NADH + alpha-Tolualdehyde | cytosol | 1.1.1.1 | OCPOBL_06535 or OCPOBL_08295 or OCPOBL_15640 | -
rxn02996_c0: 4-Hydroxyphenylethanol:NAD+ oxidoreductase | NAD + Tyrosol <-> H+ + NADH + 4-Hydroxyphenylacetaldehyde | cytosol | 1.1.1.1 | OCPOBL_06535 or OCPOBL_08295 or OCPOBL_15640 | -
rxn03282_c0: rxn03282 | NAD + 5beta-Cholestane-3alpha,7alpha,26-triol <-> H+ + NADH + 3alpha,7alpha-Dihydroxy-5beta-cholestan-26-al | cytosol | 1.1.1.1 | OCPOBL_06535 or OCPOBL_08295 or OCPOBL_15640 | -
rxn03333_c0: 3,4-Dihydroxyphenylethyleneglycol:NAD+ oxidoreductase | NAD + 3,4-Dihydroxyphenylethyleneglycol <-> H+ + NADH + 3,4-Dihydroxymandelaldehyde | cytosol | 1.1.1.1 | OCPOBL_06535 or OCPOBL_08295 or OCPOBL_15640 | -
rxn03955_c0: 3-Methylbutanol:NAD(P) oxidoreductase | NAD + Isoamyl alcohol <-> H+ + NADH + 3-Methylbutanal | cytosol | 1.1.1.1 | OCPOBL_06535 or OCPOBL_08295 or OCPOBL_15640 | -
rxn04726_c0: 1-hydroxymethylnaphthalene:NAD+ oxidoreductase | NAD + 1-Naphthalenemethanol <-> H+ + NADH + 1-Naphthaldehyde | cytosol | 1.1.1.1 | OCPOBL_06535 or OCPOBL_08295 or OCPOBL_15640 | -
rxn04736_c0: (2-naphthyl)methanol:NAD+ oxidoreductase | NAD + (2-Naphthyl)methanol <-> H+ + NADH + 2-Naphthaldehyde | cytosol | 1.1.1.1 | OCPOBL_06535 or OCPOBL_08295 or OCPOBL_15640 | -
rxn04908_c0: Trichloroethanol:NAD+ oxidoreductase | H+ + NADH + Chloral hydrate -> H2O + NAD + Trichloroethanol | cytosol | 1.1.1.1 | OCPOBL_06535 or OCPOBL_08295 or OCPOBL_15640 | -
rxn11809_c0: alcophosphamide:NAD+ oxidoreductase | H+ + NADH + Aldophosphamide <-> NAD + Alcophosphamide | cytosol | 1.1.1.1 | OCPOBL_06535 or OCPOBL_08295 or OCPOBL_15640 | -
rxn11834_c0: 2-phenyl-1,3-propanediol monocarbamate:NAD+ oxidoreductase | NAD + 2-Phenyl-1,3-propanediol monocarbamate <-> H+ + NADH + 3-Carbamoyl-2-phenylpropionaldehyde | cytosol | 1.1.1.1 | OCPOBL_06535 or OCPOBL_08295 or OCPOBL_15640 | -
rxn11838_c0: 4-hydroxy-5-phenyltetrahydro-1,3-oxazin-2-one:NAD+ oxidoreductase | NAD + 4-Hydroxy-5-phenyltetrahydro-1,3-oxazin-2-one <-> H+ + NADH + 5-Phenyl-1,3-oxazinane-2,4-dione | cytosol | 1.1.1.1 | OCPOBL_06535 or OCPOBL_08295 or OCPOBL_15640 | -
rxn14054_c0: trans-3-Chloro-2-propene-1-ol:NAD+ oxidoreductase | NAD + trans-3-Chloro-2-propene-1-ol <-> H+ + NADH + 3-Chloroallyl aldehyde | cytosol | 1.1.1.1 | OCPOBL_06535 or OCPOBL_08295 or OCPOBL_15640 | -
rxn14089_c0: cis-3-Chloro-2-propene-1-ol:NAD+ oxidoreductase | NAD + cis-3-Chloro-2-propene-1-ol <-> H+ + NADH + cis-3-Chloroallyl aldehyde | cytosol | 1.1.1.1 | OCPOBL_06535 or OCPOBL_08295 or OCPOBL_15640 | -

Genes: OCPOBL_06535, OCPOBL_08295, OCPOBL_15640, OCPOBL_02805, OCPOBL_03470, OCPOBL_25670, OCPOBL_10960